AGORA2 Bifidobacterium breve MCC 0121: Glycolysis/gluconeogenesis
Organism: Bifidobacterium breve MCC 0121
23 reactions and 22 genes.

1. alcohol dehydrogenase (ethanol) (ALCD2x), EC 1.1.1.1, 1.1.1.71
   Ethanol + Nicotinamide adenine dinucleotide ⇌ Acetaldehyde + proton + Nicotinamide adenine dinucleotide - reduced  (cytosol)
   Genes: BBM0121_RS01430

2. Aldehyde Dehydrogenase (Acetaldehyde, NAD) (ALDD2x), EC 1.2.1.3, 1.2.1.5
   Acetaldehyde + Water + Nicotinamide adenine dinucleotide → Acetate + 2 proton + Nicotinamide adenine dinucleotide - reduced  (cytosol)
   Genes: BBM0121_RS07870

3. Enolase (ENO), EC 4.2.1.11
   D-Glycerate 2-phosphate ⇌ Water + Phosphoenolpyruvate  (cytosol)
   Genes: BBM0121_RS09890

4. Pyruvate Kinase (PYK), EC 2.7.1.40
   ADP + proton + Phosphoenolpyruvate → ATP + Pyruvate  (cytosol)
   Genes: BBM0121_RS06330

5. L-Lactate Dehydrogenase (LDH_L), EC 1.1.1.27
   L-lactate + Nicotinamide adenine dinucleotide ⇌ proton + Nicotinamide adenine dinucleotide - reduced + Pyruvate  (cytosol)
   Genes: BBM0121_RS07195 or BBM0121_RS04510

6. aldose 1-epimerase (glucose), reversible (GALM1r), EC 5.1.3.3
   beta D-glucose ⇌ D-glucose  (cytosol)
   Genes: BBM0121_RS07010 or BBM0121_RS07015 or BBM0121_RS05825

7. Hexokinase (D-Glucose:ATP) (HEX1), EC 2.7.1.1, 2.7.1.2
   ATP + D-glucose → ADP + D-Glucose 6-phosphate + proton  (cytosol)
   Genes: BBM0121_RS00965

8. alpha-D-Glucose 6-phosphate ketol-isomerase (G6PI), EC 5.3.1.9
   D-Glucose 6-phosphate ⇌ beta-D-glucose 6-phosphate  (cytosol)
   Genes: BBM0121_RS10155

9. beta-D-Glucose 6-phosphate ketol-isomerase (G6PI3), EC 5.3.1.9
   beta-D-glucose 6-phosphate ⇌ D-Fructose 6-phosphate  (cytosol)
   Genes: BBM0121_RS10155

10. Phosphofructokinase (PFK), EC 2.7.1.11
   ATP + D-Fructose 6-phosphate → ADP + D-Fructose 1,6-bisphosphate + proton  (cytosol)

11. Fructose-Bisphosphate Aldolase (FBA), EC 4.1.2.13
   D-Fructose 1,6-bisphosphate ⇌ Dihydroxyacetone phosphate + Glyceraldehyde 3-phosphate  (cytosol)
   Genes: BBM0121_RS00375

12. Triose-Phosphate Isomerase (TPI), EC 5.3.1.1
   Dihydroxyacetone phosphate ⇌ Glyceraldehyde 3-phosphate  (cytosol)
   Genes: BBM0121_RS04500

13. Glyceraldehyde-3-Phosphate Dehydrogenase (GAPD), EC 1.2.1.12, 1.2.1.59
   Glyceraldehyde 3-phosphate + Nicotinamide adenine dinucleotide + hydrogenphosphate ⇌ 3-Phospho-D-glyceroyl phosphate + proton + Nicotinamide adenine dinucleotide - reduced  (cytosol)
   Genes: BBM0121_RS06995

14. Acylphosphatase (ACYP), EC 3.6.1.7
   3-Phospho-D-glyceroyl phosphate + Water → 3-Phospho-D-glycerate + proton + hydrogenphosphate  (cytosol)
   Genes: BBM0121_RS07260

15. Phosphoglycerate Kinase (PGK), EC 2.7.2.3
   3-Phospho-D-glycerate + ATP ⇌ 3-Phospho-D-glyceroyl phosphate + ADP  (cytosol)
   Genes: BBM0121_RS04495

16. Phosphoglycerate Mutase (PGM), EC 5.4.2.1, 5.4.2.11, 5.4.2.12
   D-Glycerate 2-phosphate ⇌ 3-Phospho-D-glycerate  (cytosol)
   Genes: BBM0121_RS01060 or BBM0121_RS03105

17. Glucose-6-Phosphate Isomerase (PGI), EC 5.3.1.9
   D-Glucose 6-phosphate ⇌ D-Fructose 6-phosphate  (cytosol)
   Genes: BBM0121_RS10155

18. Phosphoglucomutase (PGMT), EC 5.4.2.2, 5.4.2.5, 5.4.2.8
   D-Glucose 1-phosphate ⇌ D-Glucose 6-phosphate  (cytosol)
   Genes: BBM0121_RS01180

19. glucose-1-phosphate adenylyltransferase (GLGC), EC 2.7.7.27
   ATP + D-Glucose 1-phosphate + proton → ADP alpha-D-glucoside(2-) + Diphosphate  (cytosol)
   Genes: BBM0121_RS04045 and unknown gene

20. ATPD-glucose 6-phosphotransferase (HEXb), EC 2.7.1.1
   ATP + beta D-glucose → ADP + beta-D-glucose 6-phosphate + proton  (cytosol)
   Genes: BBM0121_RS00965

21. pyruvate dehydrogenase (dihydrolipoamide dehydrogenase) (PDHc), EC 1.8.1.4
   dihydrolipoamide + Nicotinamide adenine dinucleotide → proton + lipoamide + Nicotinamide adenine dinucleotide - reduced  (cytosol)
   Genes: BBM0121_RS07385 or BBM0121_RS01195

22. Phosphofructokinase (PFK_2), EC 2.7.1.11
   ATP + D-Tagatose 6-phosphate → ADP + proton + D-Tagatose 1,6-biphosphate  (cytosol)

23. D-Glyceraldehyde:NAD+ Oxidoreductase Ec:1.2.1.3 (r0392)
   D-Glyceraldehyde + Water + Nicotinamide adenine dinucleotide ⇌ D-glycerate + 2 proton + Nicotinamide adenine dinucleotide - reduced  (cytosol)
   Genes: BBM0121_RS07870